A KEGG organism pathway
Organism: Mesorhizobium sp. AaZ16 (Prokaryotes > Bacteria > Alphaproteobacteria > Mesorhizobium) (part 1 of 2)
Genes are placed on KEGG's reference pathway by orthology. The organism may not use every step.

Reaction sequence 1:
1) CO2 + D-Ribulose 1,5-bisphosphate <=> 3-Phospho-D-glycerate. D-Ribulose 1,5-bisphosphate + CO2 + H2O <=> 2 3-Phospho-D-glycerate (R00024, EC 4.1.1.39). Catalysed by ribulose-bisphosphate carboxylase large chain: ACG873_04625; ribulose-bisphosphate carboxylase small chain: ACG873_04620.
2) 3-Phospho-D-glycerate <=> 3-Phospho-D-glyceroyl phosphate. ATP + 3-Phospho-D-glycerate <=> ADP + 3-Phospho-D-glyceroyl phosphate (R01512, EC 2.7.2.3). Catalysed by phosphoglycerate kinase: ACG873_21940.
3) 3-Phospho-D-glyceroyl phosphate <=> D-Glyceraldehyde 3-phosphate. D-Glyceraldehyde 3-phosphate + Orthophosphate + NAD+ <=> 3-Phospho-D-glyceroyl phosphate + NADH + H+ (R01061, EC 1.2.1.12). Catalysed by glyceraldehyde 3-phosphate dehydrogenase (phosphorylating): gap (ACG873_21930).
4) D-Glyceraldehyde 3-phosphate <=> Glycerone phosphate (R01015, EC 5.3.1.1). Catalysed by triosephosphate isomerase (TIM): tpiA (ACG873_11150).
5) D-Glyceraldehyde 3-phosphate + Glycerone phosphate <=> D-Fructose 1,6-bisphosphate. D-Fructose 1,6-bisphosphate <=> Glycerone phosphate + D-Glyceraldehyde 3-phosphate (R01068, EC 4.1.2.13). Catalysed by fructose-bisphosphate aldolase, class I: ACG873_21945; fructose-bisphosphate aldolase, class II: fba (ACG873_04630).
6) D-Fructose 1,6-bisphosphate <=> D-Fructose 6-phosphate. D-Fructose 1,6-bisphosphate + H2O <=> D-Fructose 6-phosphate + Orthophosphate (R00762, EC 3.1.3.11). Catalysed by fructose-1,6-bisphosphatase I: ACG873_04645; fructose-1,6-bisphosphatase II / sedoheptulose-1,7-bisphosphatase: glpX (ACG873_10925).
7) D-Fructose 6-phosphate + D-Glyceraldehyde 3-phosphate <=> D-Erythrose 4-phosphate + D-Xylulose 5-phosphate (R01067, EC 2.2.1.1). Catalysed by transketolase: tkt (ACG873_04635), tkt (ACG873_21925).
8) D-Erythrose 4-phosphate + Glycerone phosphate <=> Sedoheptulose 1,7-bisphosphate. Sedoheptulose 1,7-bisphosphate <=> Glycerone phosphate + D-Erythrose 4-phosphate (R01829, EC 4.1.2.13). Catalysed by fructose-bisphosphate aldolase, class I: ACG873_21945; fructose-bisphosphate aldolase, class II: fba.
9) From the product of step 7: D-Erythrose 4-phosphate + D-Fructose 6-phosphate <=> Sedoheptulose 7-phosphate + D-Glyceraldehyde 3-phosphate. Sedoheptulose 7-phosphate + D-Glyceraldehyde 3-phosphate <=> D-Erythrose 4-phosphate + D-Fructose 6-phosphate (R08575, EC 2.2.1.2). Catalysed by transaldolase: fsa (ACG873_23005).
10) From the product of step 8: Sedoheptulose 1,7-bisphosphate <=> Sedoheptulose 7-phosphate. Sedoheptulose 1,7-bisphosphate + H2O <=> Sedoheptulose 7-phosphate + Orthophosphate (R01845, EC 3.1.3.11, 3.1.3.37). Catalysed by fructose-1,6-bisphosphatase II / sedoheptulose-1,7-bisphosphatase: glpX.
11) Sedoheptulose 7-phosphate + D-Glyceraldehyde 3-phosphate <=> D-Ribose 5-phosphate + D-Xylulose 5-phosphate (R01641, EC 2.2.1.1). Catalysed by transketolase: tkt.
12) D-Ribose 5-phosphate <=> D-Ribulose 5-phosphate (R01056, EC 5.3.1.6). Catalysed by ribose 5-phosphate isomerase A: rpiA (ACG873_12110).
13) From the product of step 11: D-Xylulose 5-phosphate <=> D-Ribulose 5-phosphate. D-Ribulose 5-phosphate <=> D-Xylulose 5-phosphate (R01529, EC 5.1.3.1). Catalysed by ribulose-phosphate 3-epimerase: rpe (ACG873_04610), ACG873_13400.
14) D-Ribulose 5-phosphate <=> D-Ribulose 1,5-bisphosphate. ATP + D-Ribulose 5-phosphate <=> ADP + D-Ribulose 1,5-bisphosphate (R01523, EC 2.7.1.19). Catalysed by phosphoribulokinase: ACG873_04640.

Reaction sequence 2:
1) beta-D-Glucose 6-phosphate <=> D-Glucono-1,5-lactone 6-phosphate. beta-D-Glucose 6-phosphate + NADP+ <=> D-Glucono-1,5-lactone 6-phosphate + NADPH + H+ (R02736, EC 1.1.1.363, 1.1.1.49). Catalysed by glucose-6-phosphate 1-dehydrogenase: zwf (ACG873_30565). Alternatively: beta-D-Glucose 6-phosphate + NAD+ <=> D-Glucono-1,5-lactone 6-phosphate + NADH + H+ (R10907, EC 1.1.1.363). Catalysed by glucose-6-phosphate 1-dehydrogenase: zwf.
2) D-Glucono-1,5-lactone 6-phosphate <=> 6-Phospho-D-gluconate. D-Glucono-1,5-lactone 6-phosphate + H2O <=> 6-Phospho-D-gluconate (R02035, EC 3.1.1.31). Catalysed by 6-phosphogluconolactonase: pgl (ACG873_30560).
3) 6-Phospho-D-gluconate <=> D-Ribulose 5-phosphate. 6-Phospho-D-gluconate + NADP+ <=> D-Ribulose 5-phosphate + CO2 + NADPH + H+ (R01528, EC 1.1.1.44). Catalysed by 6-phosphogluconate dehydrogenase: gndA (ACG873_26365). Alternatively: 6-Phospho-D-gluconate + NAD+ <=> D-Ribulose 5-phosphate + CO2 + NADH + H+ (R10221, EC 1.1.1.343). Catalysed by 6-phosphogluconate dehydrogenase: gndA.
4) D-Ribulose 5-phosphate <=> D-Xylulose 5-phosphate. Reaction R01529 (rpe, ACG873_13400), as in step 13 of reaction sequence 1.
5) From the product of step 3: D-Ribulose 5-phosphate <=> D-Ribose 5-phosphate. Reaction R01056 (rpiA), as in step 12 of reaction sequence 1.
6) D-Ribose 5-phosphate + D-Xylulose 5-phosphate <=> Sedoheptulose 7-phosphate + D-Glyceraldehyde 3-phosphate. Reaction R01641 (tkt), as in step 11 of reaction sequence 1.
7) Sedoheptulose 7-phosphate + D-Glyceraldehyde 3-phosphate <=> D-Erythrose 4-phosphate + D-Fructose 6-phosphate. Reaction R08575 (fsa), as in step 9 of reaction sequence 1.
8) D-Erythrose 4-phosphate + D-Xylulose 5-phosphate <=> D-Fructose 6-phosphate + D-Glyceraldehyde 3-phosphate. Reaction R01067 (tkt), as in step 7 of reaction sequence 1.
9) D-Fructose 6-phosphate <=> alpha-D-Glucose 6-phosphate. alpha-D-Glucose 6-phosphate <=> D-Fructose 6-phosphate (R13199, EC 5.3.1.9). Catalysed by glucose-6-phosphate isomerase: pgi (ACG873_29340).
10) alpha-D-Glucose 6-phosphate <=> beta-D-Glucose 6-phosphate (R02739, EC 5.3.1.9). Catalysed by glucose-6-phosphate isomerase: pgi.

Reaction sequence 3:
1) Ectoine <=> N(alpha)-Acetyl-L-2,4-diaminobutyrate. Ectoine + H2O <=> N(alpha)-Acetyl-L-2,4-diaminobutyrate (R09800, EC 3.5.4.44). Catalysed by ectoine hydrolase: ACG873_13735, doeA (ACG873_16215).
2) N(alpha)-Acetyl-L-2,4-diaminobutyrate <=> L-2,4-Diaminobutanoate. N(alpha)-Acetyl-L-2,4-diaminobutyrate + H2O <=> L-2,4-Diaminobutanoate + Acetate (R09801, EC 3.5.1.125). Catalysed by N2-acetyl-L-2,4-diaminobutanoate deacetylase: doeB (ACG873_16210).
3) L-2,4-Diaminobutanoate <=> L-Aspartate 4-semialdehyde. L-Glutamate + L-Aspartate 4-semialdehyde <=> 2-Oxoglutarate + L-2,4-Diaminobutanoate (R06977, EC 2.6.1.76). Catalysed by L-2,4-diaminobutyrate transaminase: ACG873_16285.
4) L-Aspartate 4-semialdehyde <=> L-Aspartate. L-Aspartate 4-semialdehyde + NAD+ + H2O <=> L-Aspartate + NADH + H+ (R09805, EC 1.2.1.-). Catalysed by aspartate-semialdehyde dehydrogenase: ACG873_16275.

Reaction sequence 4:
1) Nitrate <=> Nitrite. Nitrite + Acceptor + H2O <=> Nitrate + Reduced acceptor (R00798, EC 1.7.99.-). Catalysed by assimilatory nitrate reductase catalytic subunit: ACG873_22875.
2) Nitrite <=> Ammonia. Ammonia + 3 NAD+ + 2 H2O <=> Nitrite + 3 NADH + 3 H+ (R00787, EC 1.7.1.4). Catalysed by nitrite reductase [NAD(P)H] small subunit: nirD (ACG873_22880); nitrite reductase [NAD(P)H] large subunit: nirB (ACG873_22885). Alternatively: Ammonia + 3 NADP+ + 2 H2O <=> Nitrite + 3 NADPH + 3 H+ (R00789, EC 1.7.1.4). Catalysed by nitrite reductase [NAD(P)H] small subunit: nirD; nitrite reductase [NAD(P)H] large subunit: nirB.

Reaction sequence 5:
1) (S)-Malate <=> Pyruvate + CO2. (S)-Malate + NADP+ <=> Pyruvate + CO2 + NADPH + H+ (R00216, EC 1.1.1.40). Catalysed by malate dehydrogenase (oxaloacetate-decarboxylating)(NADP+): ACG873_12020, ACG873_26545, ACG873_31405.
2) Pyruvate <=> Phosphoenolpyruvate. ATP + Pyruvate + Orthophosphate <=> AMP + Phosphoenolpyruvate + Diphosphate (R00206, EC 2.7.9.1). Catalysed by pyruvate, orthophosphate dikinase: ppdK (ACG873_05490).

Reaction sequence 6 (genes listed for only part of it):
1) L-Lysine <=> 5-Aminopentanamide. Reaction R00449. No gene is listed for this step.
2) 5-Aminopentanamide <=> 5-Aminopentanoate. Reaction R02273. No gene is listed for this step.
3) 5-Aminopentanoate <=> 5-Oxopentanoate. 5-Aminopentanoate + 2-Oxoglutarate <=> 5-Oxopentanoate + L-Glutamate (R02274, EC 2.6.1.48). Catalysed by 4-aminobutyrate aminotransferase / (S)-3-amino-2-methylpropionate transaminase / 5-aminovalerate transaminase: gabT (ACG873_20015).
4) 5-Oxopentanoate <=> Glutarate. 5-Oxopentanoate + NAD+ + H2O <=> Glutarate + NADH + H+ (R02401, EC 1.2.1.20). Catalysed by succinate-semialdehyde dehydrogenase / glutarate-semialdehyde dehydrogenase: ACG873_03530, ACG873_14105, ACG873_17260, ACG873_32350.
5) Glutarate + 2-Oxoglutarate <=> (S)-2-Hydroxyglutarate + Succinate. Reaction R12216. No gene is listed for this step.
6) (S)-2-Hydroxyglutarate <=> 2-Oxoglutarate. Reaction R12217. No gene is listed for this step.
7) From the product of step 4: Glutarate <=> Glutaryl-CoA. Glutarate + Succinyl-CoA <=> Glutaryl-CoA + Succinate (R13035, EC 2.8.3.-). Catalysed by glutaryl-CoA transferase: ACG873_15925.
8) Glutaryl-CoA <=> Crotonoyl-CoA. Glutaryl-CoA + Electron-transferring flavoprotein <=> Crotonoyl-CoA + Reduced electron-transferring flavoprotein + CO2 (R02488, EC 1.3.8.6). Catalysed by glutaryl-CoA dehydrogenase: ACG873_07665.
9) Crotonoyl-CoA <=> (S)-3-Hydroxybutanoyl-CoA. (S)-3-Hydroxybutanoyl-CoA <=> Crotonoyl-CoA + H2O (R03026, EC 4.2.1.17). Catalysed by enoyl-CoA hydratase: ACG873_28120; 3-hydroxyacyl-CoA dehydrogenase / enoyl-CoA hydratase / 3-hydroxybutyryl-CoA epimerase: ACG873_16870, ACG873_29530.
10) (S)-3-Hydroxybutanoyl-CoA <=> Acetoacetyl-CoA. (S)-3-Hydroxybutanoyl-CoA + NAD+ <=> Acetoacetyl-CoA + NADH + H+ (R01975, EC 1.1.1.35). Catalysed by 3-hydroxyacyl-CoA dehydrogenase / enoyl-CoA hydratase / 3-hydroxybutyryl-CoA epimerase: ACG873_16870, ACG873_29530; 3-hydroxyacyl-CoA dehydrogenase: ACG873_07730.
11) Acetoacetyl-CoA <=> Acetyl-CoA. 2 Acetyl-CoA <=> CoA + Acetoacetyl-CoA (R00238, EC 2.3.1.9). Catalysed by acetyl-CoA C-acetyltransferase: ACG873_05685, ACG873_07950, ACG873_22170, ACG873_29525.

Reaction sequence 7 (genes listed for only part of it):
1) Glycine <=> L-Serine. 5,10-Methylenetetrahydrofolate + Glycine + H2O <=> Tetrahydrofolate + L-Serine (R00945, EC 2.1.2.1). Catalysed by glycine hydroxymethyltransferase: glyA (ACG873_08500), glyA (ACG873_32430).
2) L-Serine <=> Hydroxypyruvate. L-Serine + Glyoxylate <=> Hydroxypyruvate + Glycine (R00588, EC 2.6.1.45). Catalysed by alanine-glyoxylate transaminase / serine-glyoxylate transaminase / serine-pyruvate transaminase: ACG873_00695.
3) Hydroxypyruvate <=> D-Glycerate. D-Glycerate + NAD+ <=> Hydroxypyruvate + NADH + H+ (R01388, EC 1.1.1.26, 1.1.1.81). Catalysed by glyoxylate reductase: ACG873_30805; glyoxylate/hydroxypyruvate reductase: ACG873_17275, ACG873_28585.
4) D-Glycerate <=> 2-Phospho-D-glycerate. D-Glycerate + ATP <=> 2-Phospho-D-glycerate + ADP (R08572, EC 2.7.1.165). Catalysed by glycerate 2-kinase: ACG873_19810.
5) 2-Phospho-D-glycerate <=> Phosphoenolpyruvate. 2-Phospho-D-glycerate <=> Phosphoenolpyruvate + H2O (R00658, EC 4.2.1.11). Catalysed by enolase 1/2/3: eno (ACG873_10745).
6) Phosphoenolpyruvate <=> Oxaloacetate. Reaction R00345. No gene is listed for this step.
7) Oxaloacetate <=> (S)-Malate. (S)-Malate + NAD+ <=> Oxaloacetate + NADH + H+ (R00342, EC 1.1.1.37). Catalysed by malate dehydrogenase: mdh (ACG873_23705).
8) (S)-Malate <=> L-Malyl-CoA. Reaction R01256. No gene is listed for this step.
9) L-Malyl-CoA <=> Glyoxylate. Reaction R00473. No gene is listed for this step.
10) Glyoxylate <=> Glycine. Reaction R00588 (ACG873_00695), as in step 2 of reaction sequence 7.

Reaction sequence 8:
1) Sulfate <=> Adenylyl sulfate. ATP + Sulfate <=> Diphosphate + Adenylyl sulfate (R00529, EC 2.7.7.4). Catalysed by bifunctional enzyme CysN/CysC: cysN (ACG873_05540), cysN (ACG873_31455); sulfate adenylyltransferase subunit 2: cysD (ACG873_05535).
2) Adenylyl sulfate <=> 3'-Phosphoadenylyl sulfate. ATP + Adenylyl sulfate <=> ADP + 3'-Phosphoadenylyl sulfate (R00509, EC 2.7.1.25). Catalysed by bifunctional enzyme CysN/CysC: cysN.
3) 3'-Phosphoadenylyl sulfate <=> Sulfite. Thioredoxin + 3'-Phosphoadenylyl sulfate <=> Thioredoxin disulfide + Sulfite + Adenosine 3',5'-bisphosphate (R02021, EC 1.8.4.8). Catalysed by phosphoadenosine phosphosulfate reductase: ACG873_27330.
4) Sulfite <=> Hydrogen sulfide. Hydrogen sulfide + 3 NADP+ + 3 H2O <=> Sulfite + 3 NADPH + 3 H+ (R00858, EC 1.8.1.2). Catalysed by sulfite reductase (NADPH) hemoprotein beta-component: ACG873_27335.

Reaction sequence 9 (genes listed for only part of it):
1) D-Gluconic acid <=> 2-Dehydro-3-deoxy-D-gluconate. Reaction R01538. No gene is listed for this step.
2) 2-Dehydro-3-deoxy-D-gluconate <=> 2-Dehydro-3-deoxy-6-phospho-D-gluconate. ATP + 2-Dehydro-3-deoxy-D-gluconate <=> ADP + 2-Dehydro-3-deoxy-6-phospho-D-gluconate (R01541, EC 2.7.1.45). Catalysed by 2-dehydro-3-deoxygluconokinase: ACG873_14095.
3) 2-Dehydro-3-deoxy-6-phospho-D-gluconate <=> D-Glyceraldehyde 3-phosphate + Pyruvate (R05605, EC 4.1.2.14). Catalysed by 2-dehydro-3-deoxyphosphogluconate aldolase / (4S)-4-hydroxy-2-oxoglutarate aldolase: ACG873_19200.
4) D-Glyceraldehyde 3-phosphate <=> 3-Phospho-D-glyceroyl phosphate. Reaction R01061 (gap), as in step 3 of reaction sequence 1.
5) 3-Phospho-D-glyceroyl phosphate <=> 3-Phospho-D-glycerate. Reaction R01512 (ACG873_21940), as in step 2 of reaction sequence 1.

Reaction sequence 10 (genes listed for only part of it):
1) D-Ribulose 5-phosphate + Formaldehyde <=> D-arabino-Hex-3-ulose 6-phosphate. Reaction R05338. No gene is listed for this step.
2) D-arabino-Hex-3-ulose 6-phosphate <=> D-Fructose 6-phosphate (R05339, EC 5.3.1.27). Catalysed by 6-phospho-3-hexuloisomerase: hxlB (ACG873_23240).
3) D-Fructose 6-phosphate <=> D-Fructose 1,6-bisphosphate. ATP + D-Fructose 6-phosphate <=> ADP + D-Fructose 1,6-bisphosphate (R00756, EC 2.7.1.11). Catalysed by ATP-dependent phosphofructokinase / diphosphate-dependent phosphofructokinase: ACG873_20020.
4) D-Fructose 1,6-bisphosphate <=> D-Glyceraldehyde 3-phosphate. Reaction R01068 (ACG873_21945, fba), as in step 5 of reaction sequence 1.

Reaction sequence 11 (genes listed for only part of it):
1) S,S-Dimethyl-beta-propiothetin <=> 3-(Methylthio)propanoate. Reaction R10333. No gene is listed for this step.
2) 3-(Methylthio)propanoate <=> 3-(Methylthio)propanoyl-CoA. ATP + 3-(Methylthio)propanoate + CoA <=> AMP + Diphosphate + 3-(Methylthio)propanoyl-CoA (R10820, EC 6.2.1.44). Catalysed by 3-(methylthio)propionyl---CoA ligase: ACG873_05515, ACG873_22410.
3) 3-(Methylthio)propanoyl-CoA <=> 3-(Methylthio)acryloyl-CoA. 3-(Methylthio)propanoyl-CoA + Acceptor <=> 3-(Methylthio)acryloyl-CoA + Reduced acceptor (R11130, EC 1.3.99.41). Catalysed by 3-(methylsulfanyl)propanoyl-CoA dehydrogenase: ACG873_05110, ACG873_29515.
4) 3-(Methylthio)acryloyl-CoA <=> Methanethiol + Acetaldehyde. 3-(Methylthio)acryloyl-CoA + 2 H2O <=> Acetaldehyde + Methanethiol + CoA + CO2 (R10936, EC 4.2.1.155). Catalysed by (methylthio)acryloyl-CoA hydratase: ACG873_07965.

Further reactions:
  Acetyl-CoA <=> Malonyl-CoA. ATP + Acetyl-CoA + HCO3- <=> ADP + Orthophosphate + Malonyl-CoA (R00742, EC 6.4.1.2). Catalysed by acetyl-CoA carboxylase, biotin carboxylase subunit: accC (ACG873_12475); acetyl-CoA carboxylase carboxyl transferase subunit alpha: ACG873_28735; acetyl-CoA carboxylase carboxyl transferase subunit beta: accD (ACG873_26040); acetyl-CoA carboxylase biotin carboxyl carrier protein: accB (ACG873_12470).
  3-Hydroxypropionyl-CoA <=> Propenoyl-CoA. 3-Hydroxypropionyl-CoA <=> Propenoyl-CoA + H2O (R03045, EC 4.2.1.17). Catalysed by enoyl-CoA hydratase: ACG873_28120; 3-hydroxyacyl-CoA dehydrogenase / enoyl-CoA hydratase / 3-hydroxybutyryl-CoA epimerase: ACG873_16870, ACG873_29530.
  Propenoyl-CoA <=> Propanoyl-CoA. Propanoyl-CoA + NADP+ <=> Propenoyl-CoA + NADPH + H+ (R00919, EC 1.3.1.-). Catalysed by acrylyl-CoA reductase (NADPH): ACG873_27260.
  Propanoyl-CoA <=> (S)-Methylmalonyl-CoA. ATP + Propanoyl-CoA + HCO3- <=> ADP + Orthophosphate + (S)-Methylmalonyl-CoA (R01859, EC 6.4.1.3). Catalysed by propionyl-CoA carboxylase alpha subunit: ACG873_11550; propionyl-CoA carboxylase beta subunit: ACG873_11835.
  (S)-Methylmalonyl-CoA <=> (R)-Methylmalonyl-CoA. (R)-Methylmalonyl-CoA <=> (S)-Methylmalonyl-CoA (R02765, EC 5.1.99.1). Catalysed by methylmalonyl-CoA/ethylmalonyl-CoA epimerase: mce (ACG873_14920).
  (R)-Methylmalonyl-CoA <=> Succinyl-CoA (R00833, EC 5.4.99.2). Catalysed by methylmalonyl-CoA mutase: scpA (ACG873_05720), ACG873_05725.
  Succinate <=> Fumarate. Quinone + Succinate <=> Hydroquinone + Fumarate (R02164, EC 1.3.5.1). Catalysed by succinate dehydrogenase flavoprotein subunit: sdhA (ACG873_23520); succinate dehydrogenase iron-sulfur subunit: ACG873_23510; succinate dehydrogenase cytochrome b subunit: sdhC (ACG873_23530); succinate dehydrogenase membrane anchor subunit: sdhD (ACG873_23525).
  Fumarate <=> (S)-Malate. (S)-Malate <=> Fumarate + H2O (R01082, EC 4.2.1.2). Catalysed by fumarate hydratase, class II: fumC (ACG873_07435).
  Catechol <=> 2-Hydroxymuconate semialdehyde. Catechol + Oxygen <=> 2-Hydroxymuconate semialdehyde (R00816, EC 1.13.11.2). Catalysed by catechol 2,3-dioxygenase: ACG873_11735.
  4-Hydroxy-2-oxopentanoate <=> Pyruvate + Acetaldehyde. Acetaldehyde + Pyruvate <=> 4-Hydroxy-2-oxopentanoate (R00750, EC 4.1.3.39). Catalysed by 4-hydroxy 2-oxovalerate aldolase: dmpG (ACG873_03470).
  4-Methylcatechol <=> 2-Hydroxy-5-methyl-cis,cis-muconic semialdehyde. 4-Methylcatechol + Oxygen <=> 2-Hydroxy-5-methyl-cis,cis-muconic semialdehyde (R05295, EC 1.13.11.2). Catalysed by catechol 2,3-dioxygenase: ACG873_11735.
  Pyruvate <=> Oxaloacetate. ATP + Pyruvate + HCO3- <=> ADP + Orthophosphate + Oxaloacetate (R00344, EC 6.4.1.1). Catalysed by pyruvate carboxylase: pyc (ACG873_22655).
  Succinate <=> Succinyl-CoA. ATP + Succinate + CoA <=> ADP + Orthophosphate + Succinyl-CoA (R00405, EC 6.2.1.5). Catalysed by succinyl-CoA synthetase alpha subunit: sucD (ACG873_23690); succinyl-CoA synthetase beta subunit: sucC (ACG873_23700).
  2-Oxoglutarate <=> Isocitrate. Isocitrate + NADP+ <=> 2-Oxoglutarate + CO2 + NADPH + H+ (R00267, EC 1.1.1.42). Catalysed by isocitrate dehydrogenase: ACG873_12615.
  Acetoacetyl-CoA <=> (R)-3-Hydroxybutanoyl-CoA. (R)-3-Hydroxybutanoyl-CoA + NADP+ <=> Acetoacetyl-CoA + NADPH + H+ (R01977, EC 1.1.1.36). Catalysed by acetoacetyl-CoA reductase: phbB (ACG873_22175).
  (2S)-Ethylmalonyl-CoA <=> (2R)-Ethylmalonyl-CoA (R09979, EC 5.1.99.1). Catalysed by methylmalonyl-CoA/ethylmalonyl-CoA epimerase: mce.
  Oxaloacetate + Acetyl-CoA <=> Citrate. Citrate + CoA <=> Acetyl-CoA + H2O + Oxaloacetate (R00351, EC 2.3.3.1). Catalysed by citrate synthase: gltA (ACG873_11195), ACG873_27080.
  Isocitrate <=> Oxalosuccinate. Isocitrate + NADP+ <=> Oxalosuccinate + NADPH + H+ (R01899, EC 1.1.1.42). Catalysed by isocitrate dehydrogenase: ACG873_12615.
  Oxalosuccinate <=> 2-Oxoglutarate. Oxalosuccinate <=> 2-Oxoglutarate + CO2 (R00268, EC 1.1.1.42). Catalysed by isocitrate dehydrogenase: ACG873_12615.
  2-Oxoglutarate <=> L-Glutamate. L-Glutamate + NADP+ + H2O <=> 2-Oxoglutarate + Ammonia + NADPH + H+ (R00248, EC 1.4.1.13). Catalysed by glutamate synthase (NADPH) small chain: ACG873_19320.
  L-2-Aminoadipate 6-semialdehyde <=> L-2-Aminoadipate (R13037). Catalysed by L-aminoadipate-semialdehyde dehydrogenase: ACG873_11625.
  trans-Cinnamate <=> cis-3-(3-Carboxyethenyl)-3,5-cyclohexadiene-1,2-diol. trans-Cinnamate + Oxygen + NADH + H+ <=> cis-3-(3-Carboxyethenyl)-3,5-cyclohexadiene-1,2-diol + NAD+ (R06783, EC 1.14.12.19). Catalysed by 3-phenylpropionate/trans-cinnamate dioxygenase ferredoxin reductase component: ACG873_16475, ACG873_25590, ACG873_26760; 3-phenylpropionate/trans-cinnamate dioxygenase ferredoxin component: ACG873_16480.
  Phenylacetic acid <=> Phenylacetyl-CoA. ATP + Phenylacetic acid + CoA <=> AMP + Diphosphate + Phenylacetyl-CoA (R02539, EC 6.2.1.30). Catalysed by phenylacetate-CoA ligase: ACG873_27085.
  5-Carboxy-2-pentenoyl-CoA <=> (3S)-3-Hydroxyadipyl-CoA. 5-Carboxy-2-pentenoyl-CoA + H2O <=> (3S)-3-Hydroxyadipyl-CoA (R06942, EC 4.2.1.17). Catalysed by enoyl-CoA hydratase: ACG873_28120; 3-hydroxyacyl-CoA dehydrogenase / enoyl-CoA hydratase / 3-hydroxybutyryl-CoA epimerase: ACG873_16870, ACG873_29530.
  (3S)-3-Hydroxyadipyl-CoA <=> 3-Oxoadipyl-CoA. (3S)-3-Hydroxyadipyl-CoA + NAD+ <=> 3-Oxoadipyl-CoA + NADH + H+ (R06941, EC 1.1.1.157, 1.1.1.35). Catalysed by 3-hydroxybutyryl-CoA dehydrogenase: ACG873_20735; 3-hydroxyacyl-CoA dehydrogenase / enoyl-CoA hydratase / 3-hydroxybutyryl-CoA epimerase: ACG873_16870, ACG873_29530.
  3-Oxoadipyl-CoA <=> Succinyl-CoA. Succinyl-CoA + Acetyl-CoA <=> CoA + 3-Oxoadipyl-CoA (R00829, EC 2.3.1.174). Catalysed by 3-oxoadipyl-CoA thiolase: pcaF (ACG873_28420).
  CO2 <=> Formylmethanofuran. Formylmethanofuran + 2 Oxidized ferredoxin + H2O <=> Methanofuran + 2 Reduced ferredoxin + CO2 + 2 H+ (R03015, EC 1.2.7.12). Catalysed by formylmethanofuran dehydrogenase subunit A: ACG873_04785; formylmethanofuran dehydrogenase subunit B: ACG873_04780; formylmethanofuran dehydrogenase subunit C: ACG873_04795.
  Formylmethanofuran <=> 5-Formyl-5,6,7,8-tetrahydromethanopterin. Formylmethanofuran + 5,6,7,8-Tetrahydromethanopterin <=> Methanofuran + 5-Formyl-5,6,7,8-tetrahydromethanopterin (R03390, EC 2.3.1.101). Catalysed by formylmethanofuran--tetrahydromethanopterin N-formyltransferase: fhcD (ACG873_04790).
  5-Formyl-5,6,7,8-tetrahydromethanopterin <=> 5,10-Methenyltetrahydromethanopterin. 5,10-Methenyltetrahydromethanopterin + H2O <=> 5-Formyl-5,6,7,8-tetrahydromethanopterin + H+ (R03464, EC 3.5.4.27). Catalysed by methenyltetrahydromethanopterin cyclohydrolase: mch (ACG873_04740).
  Acetate <=> Acetyl-CoA. ATP + Acetate + CoA <=> AMP + Diphosphate + Acetyl-CoA (R00235, EC 6.2.1.1). Catalysed by acetyl-CoA synthetase: ACG873_20495, acs (ACG873_23040).
  Formate + Tetrahydrofolate <=> 10-Formyltetrahydrofolate. Tetrahydrofolate + Formate + ATP <=> ADP + Orthophosphate + 10-Formyltetrahydrofolate (R00943, EC 6.3.4.3). Catalysed by formate--tetrahydrofolate ligase: ACG873_18575.
  10-Formyltetrahydrofolate <=> 5,10-Methenyltetrahydrofolate. 5,10-Methenyltetrahydrofolate + H2O <=> 10-Formyltetrahydrofolate + H+ (R01655, EC 3.5.4.9). Catalysed by methylenetetrahydrofolate dehydrogenase (NADP+) / methenyltetrahydrofolate cyclohydrolase: ACG873_30540.
  5,10-Methenyltetrahydrofolate <=> 5,10-Methylenetetrahydrofolate. 5,10-Methylenetetrahydrofolate + NADP+ <=> 5,10-Methenyltetrahydrofolate + NADPH (R01220, EC 1.5.1.5). Catalysed by methylenetetrahydrofolate dehydrogenase (NADP+) / methenyltetrahydrofolate cyclohydrolase: ACG873_30540.
  5,10-Methylenetetrahydrofolate <=> 5-Methyltetrahydrofolate. 5-Methyltetrahydrofolate + NAD+ <=> 5,10-Methylenetetrahydrofolate + NADH + H+ (R07168, EC 1.5.1.54). Catalysed by methylenetetrahydrofolate reductase (NADH): ACG873_14390, metF (ACG873_15860).
  5-Aminopentanal <=> 5-Aminopentanoate. 5-Aminopentanal + NAD+ + H2O <=> 5-Aminopentanoate + NADH + H+ (R12215, EC 1.2.1.19). Catalysed by aminobutyraldehyde dehydrogenase: ACG873_29255.
  Nicotinate <=> 6-Hydroxynicotinate. Nicotinate + H2O + 2 Ferricytochrome <=> 6-Hydroxynicotinate + 2 Ferrocytochrome + 2 H+ (R09473, EC 1.17.2.1). Catalysed by nicotinate dehydrogenase subunit A: ACG873_16730; nicotinate dehydrogenase subunit B: ACG873_16725.
  Maleic acid <=> Fumarate (R01087, EC 5.2.1.1). Catalysed by maleate isomerase: eutA (ACG873_16230).
  (2R)-3-Sulfolactate <=> 3-Sulfopyruvate. (2R)-3-Sulfolactate + NAD+ <=> 3-Sulfopyruvate + NADH + H+ (R07136, EC 1.1.1.37). Catalysed by malate dehydrogenase: mdh.
  D-Galactonate <=> 2-Dehydro-3-deoxy-D-galactonate. D-Galactonate <=> 2-Dehydro-3-deoxy-D-galactonate + H2O (R03033, EC 4.2.1.6). Catalysed by galactonate dehydratase: ACG873_18100, ACG873_30115.
  D-Glyceraldehyde <=> D-Glycerate. D-Glyceraldehyde + H2O + Acceptor <=> D-Glycerate + Reduced acceptor (R10324, EC 1.2.99.8). Catalysed by glyceraldehyde dehydrogenase small subunit: ACG873_29685.
  L-Aspartate <=> 4-Phospho-L-aspartate. ATP + L-Aspartate <=> ADP + 4-Phospho-L-aspartate (R00480, EC 2.7.2.4). Catalysed by aspartate kinase: ACG873_20320.
  4-Phospho-L-aspartate <=> L-Aspartate 4-semialdehyde. L-Aspartate 4-semialdehyde + Orthophosphate + NADP+ <=> 4-Phospho-L-aspartate + NADPH + H+ (R02291, EC 1.2.1.11). Catalysed by aspartate-semialdehyde dehydrogenase: ACG873_24025.
  Trimethylamine <=> 2-(Methylthio)ethanesulfonate. Trimethylamine + Coenzyme M <=> 2-(Methylthio)ethanesulfonate + Dimethylamine (R09124, EC 2.1.1.250). Catalysed by trimethylamine---corrinoid protein Co-methyltransferase: ACG873_07605, ACG873_14265, ACG873_14335, ACG873_16040, ACG873_25470, ACG873_25565, ACG873_29350, ACG873_32030.
  D-Galacturonate <=> D-Tagaturonate (R01983, EC 5.3.1.12). Catalysed by glucuronate isomerase: uxaC (ACG873_09225).
  S,S-Dimethyl-beta-propiothetin <=> Dimethyl sulfide + Acrylic acid (R02574, EC 4.4.1.3). Catalysed by dimethylpropiothetin dethiomethylase: ACG873_14225.
  3-Oxopropanoate <=> Acetyl-CoA. 3-Oxopropanoate + CoA + NAD+ <=> Acetyl-CoA + CO2 + NADH + H+ (R00705, EC 1.2.1.18, 1.2.1.27). Catalysed by malonate-semialdehyde dehydrogenase (acetylating) / methylmalonate-semialdehyde dehydrogenase: ACG873_22725.
  3-Oxopropanoate <=> Acetyl-CoA. 3-Oxopropanoate + CoA + NADP+ <=> Acetyl-CoA + CO2 + NADPH + H+ (R00706, EC 1.2.1.18). Catalysed by malonate-semialdehyde dehydrogenase (acetylating) / methylmalonate-semialdehyde dehydrogenase: ACG873_22725.
  Oxaloacetate <=> Phosphoenolpyruvate. ATP + Oxaloacetate <=> ADP + Phosphoenolpyruvate + CO2 (R00341, EC 4.1.1.49). Catalysed by phosphoenolpyruvate carboxykinase (ATP): ACG873_24340.
  2-Oxo-2,3-dihydrofuran-5-acetate <=> 3-Oxoadipate. 2-Oxo-2,3-dihydrofuran-5-acetate + H2O <=> 3-Oxoadipate (R02991, EC 3.1.1.24). Catalysed by 3-oxoadipate enol-lactonase: pcaD (ACG873_28455).
  Methanol <=> Formaldehyde. Methanol + 2 Ferricytochrome cL <=> Formaldehyde + 2 Ferrocytochrome cL + 2 H+ (R01146, EC 1.1.2.10). Catalysed by lanthanide-dependent methanol dehydrogenase: ACG873_04560.
  Thiosulfate <=> Sulfate. Thiosulfate + 5 H2O + 8 Ferricytochrome c <=> 2 Sulfate + 8 Ferrocytochrome c + 10 H+ (R10151). Catalysed by sulfur-oxidizing protein SoxY: ACG873_00480, ACG873_04570; sulfur-oxidizing protein SoxZ: soxZ (ACG873_00485).
  Hydrogen sulfide <=> Sulfur. Hydrogen sulfide + 2 Ferricytochrome c <=> Sulfur + 2 Ferrocytochrome c + 2 H+ (R09499, EC 1.8.2.3). Catalysed by sulfide dehydrogenase [flavocytochrome c] flavoprotein chain: ACG873_00495.
  Acetaldehyde <=> Acetate. Acetaldehyde + NAD+ + H2O <=> Acetate + NADH + H+ (R00710, EC 1.2.1.3). Catalysed by aldehyde dehydrogenase (NAD+): ACG873_16120, ACG873_17180, ACG873_21075, ACG873_30570.
  Acetylene <=> Ethylene. Acetylene + Reduced ferredoxin + 2 H+ + ATP + H2O <=> Ethylene + Oxidized ferredoxin + ADP + Orthophosphate (R05496, EC 1.18.6.1). Catalysed by nitrogenase molybdenum-iron protein alpha chain: nifD (ACG873_31725); nitrogenase iron protein NifH: nifH (ACG873_31720); nitrogenase molybdenum-iron protein beta chain: nifK (ACG873_31730).
  Glycolate <=> Glyoxylate. Glycolate + NADP+ <=> Glyoxylate + NADPH + H+ (R00465, EC 1.1.1.79). Catalysed by glyoxylate/hydroxypyruvate reductase: ACG873_17275, ACG873_28585.
  Glycolate <=> Glyoxylate. Glycolate + Oxygen <=> Glyoxylate + Hydrogen peroxide (R00475, EC 1.1.3.15). Catalysed by glycolate dehydrogenase FAD-linked subunit: ACG873_30905; glycolate dehydrogenase iron-sulfur subunit: glcF (ACG873_30920).
  Glycolate <=> Glyoxylate. Glycolate + Acceptor <=> Glyoxylate + Reduced acceptor (R00476, EC 1.1.99.14). Catalysed by glycolate dehydrogenase FAD-linked subunit: ACG873_30905; glycolate dehydrogenase iron-sulfur subunit: glcF.
  Glycolate <=> Glyoxylate. Glycolate + NAD+ <=> Glyoxylate + NADH + H+ (R00717, EC 1.1.1.26). Catalysed by glyoxylate reductase: ACG873_30805.
  Fumarate + Acetoacetate <=> 4-Fumarylacetoacetate. Acetoacetate + Fumarate <=> 4-Fumarylacetoacetate + H2O (R01364, EC 3.7.1.2). Catalysed by fumarylacetoacetate (FAA) hydrolase: ACG873_07695.
  Pyruvate <=> Phosphoenolpyruvate. ATP + Pyruvate <=> ADP + Phosphoenolpyruvate (R00200, EC 2.7.1.40). Catalysed by pyruvate kinase: pyk (ACG873_22105).
  Pyruvate <=> Acetyl-CoA. Pyruvate + CoA + NAD+ <=> Acetyl-CoA + CO2 + NADH + H+ (R00209, EC 1.2.1.104). Catalysed by pyruvate dehydrogenase E1 component subunit alpha: pdhA (ACG873_10755); pyruvate dehydrogenase E1 component subunit beta: ACG873_10760; dihydrolipoyl dehydrogenase: lpdA (ACG873_10780), lpdA (ACG873_23660); pyruvate dehydrogenase E2 component (dihydrolipoyllysine-residue acetyltransferase): ACG873_04825, ACG873_10770.
  Pyruvate + Succinate semialdehyde <=> 2,4-Dihydroxyhept-2-enedioate. Succinate semialdehyde + Pyruvate <=> 2,4-Dihydroxyhept-2-enedioate (R01647, EC 4.1.2.52). Catalysed by 4-hydroxy-2-oxoheptanedioate aldolase: ACG873_03760, ACG873_12515.
  Succinate semialdehyde <=> Succinate. Succinate semialdehyde + NAD+ + H2O <=> Succinate + NADH + H+ (R00713, EC 1.2.1.16). Catalysed by succinate-semialdehyde dehydrogenase / glutarate-semialdehyde dehydrogenase: ACG873_03530, ACG873_14105, ACG873_17260, ACG873_32350.
  Succinate semialdehyde <=> Succinate. Succinate semialdehyde + NADP+ + H2O <=> Succinate + NADPH + H+ (R00714, EC 1.2.1.16, 1.2.1.79). Catalysed by succinate-semialdehyde dehydrogenase / glutarate-semialdehyde dehydrogenase: ACG873_03530, ACG873_14105, ACG873_17260, ACG873_32350.
  (S)-3-Hydroxybutanoyl-CoA <=> Acetoacetyl-CoA. (S)-3-Hydroxybutanoyl-CoA + NADP+ <=> Acetoacetyl-CoA + NADPH + H+ (R01976, EC 1.1.1.157). Catalysed by 3-hydroxybutyryl-CoA dehydrogenase: ACG873_20735.
  L-Glutamate <=> L-Glutamine. 2 L-Glutamate + NADP+ <=> L-Glutamine + 2-Oxoglutarate + NADPH + H+ (R00114, EC 1.4.1.13). Catalysed by glutamate synthase (NADPH) small chain: ACG873_19320.
  L-Glutamate <=> 2-Oxoglutarate. L-Glutamate + NAD+ + H2O <=> 2-Oxoglutarate + Ammonia + NADH + H+ (R00243, EC 1.4.1.2). Catalysed by glutamate dehydrogenase: ACG873_23100.
  2-Oxoglutarate <=> Succinyl-CoA. 2-Oxoglutarate + CoA + NAD+ <=> Succinyl-CoA + CO2 + NADH + H+ (R08549, EC 1.2.1.105). Catalysed by 2-oxoglutarate dehydrogenase E1 component: ACG873_23680; dihydrolipoyl dehydrogenase: lpdA; 2-oxoglutarate dehydrogenase E2 component (dihydrolipoamide succinyltransferase): odhB (ACG873_23675).
  4-Aminobutanoate <=> Succinate semialdehyde. 4-Aminobutanoate + 2-Oxoglutarate <=> Succinate semialdehyde + L-Glutamate (R01648, EC 2.6.1.19). Catalysed by 4-aminobutyrate aminotransferase / (S)-3-amino-2-methylpropionate transaminase / 5-aminovalerate transaminase: gabT.
  4-Aminobutanoate <=> Succinate semialdehyde. 4-Aminobutanoate + Pyruvate <=> Succinate semialdehyde + L-Alanine (R10178, EC 2.6.1.96). Catalysed by 4-aminobutyrate---pyruvate transaminase: ACG873_05505.
  (S)-4-Amino-5-oxopentanoate <=> 5-Aminolevulinate. 5-Aminolevulinate <=> (S)-4-Amino-5-oxopentanoate (R02272, EC 5.4.3.8). Catalysed by glutamate-1-semialdehyde 2,1-aminomutase: ACG873_00900.
  5-Aminolevulinate <=> Porphobilinogen. 2 5-Aminolevulinate <=> Porphobilinogen + 2 H2O (R00036, EC 4.2.1.24). Catalysed by porphobilinogen synthase: hemB (ACG873_08470).
  Porphobilinogen <=> Hydroxymethylbilane. 4 Porphobilinogen + H2O <=> Hydroxymethylbilane + 4 Ammonia (R00084, EC 2.5.1.61). Catalysed by hydroxymethylbilane synthase: hemC (ACG873_23370).
  Hydroxymethylbilane <=> Uroporphyrinogen III. Hydroxymethylbilane <=> Uroporphyrinogen III + H2O (R03165, EC 4.2.1.75). Catalysed by uroporphyrinogen-III synthase: ACG873_23365.

Name of this pathway: Microbial metabolism in diverse environments - Mesorhizobium sp. AaZ16
KEGG pathway meaa01120
Class: Pathway map
